triacylglycerolbiosynthesis in an organism or community that the file does not name
Subsystem of PlantCoreMetabolism v1.3.0 (NAMlab/PlantEd), a genome-scale metabolic model of an organism or community that the file does not name. It holds 3 reactions.

- WATER + L-PHOSPHATIDATE => Pi + DIACYLGLYCEROL in the plastid. PHOSPHATIDATE-PHOSPHATASE-RXN:Phosphatidate phosphatase (EC 3.1.3.4), no gene assigned.
- L-PHOSPHATIDATE + WATER => DIACYLGLYCEROL + Pi in the plastid. PHOSPHATIDATE-PHOSPHATASE-RXN:Phosphatidate phosphatase (EC 3.1.3.4), no gene assigned.
- L-PHOSPHATIDATE + WATER => DIACYLGLYCEROL + Pi in the plastid. PHOSPHATIDATE-PHOSPHATASE-RXN:Phosphatidate phosphatase (EC 3.1.3.4), no gene assigned.